A KEGG organism pathway
Organism: Enterococcus faecalis Symbioflor 1 (Prokaryotes > Bacteria > Bacilli > Enterococcus)
Projected from a reference pathway through KEGG orthologs, so not all of it need apply to this organism.

Reaction sequence 1:
Step 1: D-Glucose 1-phosphate => dTDP-glucose. dTTP + D-Glucose 1-phosphate <=> Diphosphate + dTDP-glucose (R02328, EC 2.7.7.24). Catalysed by glucose-1-phosphate thymidylyltransferase: EFS1_1789.
Step 2: dTDP-glucose => dTDP-4-oxo-6-deoxy-D-glucose. dTDP-glucose <=> dTDP-4-oxo-6-deoxy-D-glucose + H2O (R06513, EC 4.2.1.46). Catalysed by dTDP-glucose 4,6-dehydratase: EFS1_1787.
Step 3: dTDP-4-oxo-6-deoxy-D-glucose <=> dTDP-4-dehydro-beta-L-rhamnose (R06514, EC 5.1.3.13). Catalysed by dTDP-4-dehydrorhamnose 3,5-epimerase: EFS1_1788.
Step 4: dTDP-4-dehydro-beta-L-rhamnose => dTDP-L-rhamnose. dTDP-L-rhamnose + NADP+ <=> dTDP-4-dehydro-beta-L-rhamnose + NADPH + H+ (R02777, EC 1.1.1.133). Catalysed by dTDP-4-dehydrorhamnose reductase: EFS1_1786.

Further reactions:
  UDP-N-acetyl-alpha-D-glucosamine <=> UDP-N-acetyl-D-mannosamine (R00420, EC 5.1.3.14). Catalysed by UDP-N-acetylglucosamine 2-epimerase (non-hydrolysing): mnaA (EFS1_2324).
  D-Glucose 1-phosphate <=> UDP-glucose. UTP + D-Glucose 1-phosphate <=> Diphosphate + UDP-glucose (R00289, EC 2.7.7.9). Catalysed by UTP--glucose-1-phosphate uridylyltransferase: galU (EFS1_1556).
  N-Acetyl-alpha-D-glucosamine 1-phosphate => UDP-N-acetyl-alpha-D-glucosamine. UTP + N-Acetyl-alpha-D-glucosamine 1-phosphate <=> Diphosphate + UDP-N-acetyl-alpha-D-glucosamine (R00416, EC 2.7.7.23). Catalysed by bifunctional UDP-N-acetylglucosamine pyrophosphorylase / glucosamine-1-phosphate N-acetyltransferase: gcaD (EFS1_0057).

Name of this pathway: O-Antigen nucleotide sugar biosynthesis - Enterococcus faecalis Symbioflor 1
KEGG pathway efs00541
Class: Metabolism > Glycan biosynthesis and metabolism

Modules complete in this genome:
  dTDP-L-Rha biosynthesis, Glc-1P => dTDP-L-Rha (M00793)
